1697781.0 (lanl/friendlyNets): molybdenum cofactor biosynthesis
Organism: Clostridia bacterium UC5.1-2E3
6 reactions and 7 genes.
The model file names no subsystems; reactions are grouped by the subsystem or pathway that their identifiers have in BiGG, VMH, KEGG or MetaCyc, so a group may be only a fragment of its pathway.

1. ATP phosphohydrolase (molybdate-importing), EC 3.6.3.29, 3.A.1.8.-
   Molybdate [extracellular space] + H2O [cytosol] + ATP [cytosol] -> Molybdate [cytosol] + ADP [cytosol] + Phosphate [cytosol] + H+ [cytosol]
   Genes: MCX7920564.1

2. adenylyl-molybdopterin:molybdate molybdate transferase (AMP-forming), EC 2.10.1.1
   5'-O-{[({[(5aR,8R,9aR)-2-amino-4-oxo-6-sulfanyl-7-sulfido-3,5,5a,8,9a,10-hexahydro-4H-pyrano[3,2-g]pteridin-8-yl]methoxy}phosphinato)oxy]phosphinato}adenosine + H+ + Molybdate -> Mo-molybdopterin + H2O + AMP  (cytosol)
   Genes: MCX7923720.1 or MCX7923722.1

3. adenylyltransferase and sulfurtransferase MOCS3, EC 2.7.7.80
   Carboxyadenylated-MPT-synthases + PPi -> MPT-Synthases + ATP  (cytosol)
   Genes: MCX7923540.1

4. rxn45425_c0, EC 4.1.99.22
   A(H2) + S-Adenosyl-L-methionine + GTP <-> 5'-Deoxyadenosine + an oxidized electron carrier + (8S)-3',8-cyclo-7,8-dihydroguanosine 5'-triphosphate + L-Methionine + H+  (cytosol)
   Genes: MCX7923719.1

5. rxn45996_c0, EC 4.6.1.17
   H2O + (8S)-3',8-cyclo-7,8-dihydroguanosine 5'-triphosphate <-> 8-amino-2,12,12-trihydroxy-4,4a,5a,6,9,10,11,11a,12,12a-decahydro-[1,3,2]dioxaphosphinino[4',5':5,6]pyrano[3,2-g]pteridine 2-oxide + PPi  (cytosol)
   Genes: MCX7923718.1

6. ATP:molybdopterin adenylyltransferase, EC 2.7.7.75
   Molybdopterin + ATP <-> PPi + 5'-O-{[({[(5aR,8R,9aR)-2-amino-4-oxo-6-sulfanyl-7-sulfido-3,5,5a,8,9a,10-hexahydro-4H-pyrano[3,2-g]pteridin-8-yl]methoxy}phosphinato)oxy]phosphinato}adenosine  (cytosol)
   Genes: MCX7923726.1